One subsystem of AGORA2 Escherichia coli P0299917 7, a genome-scale metabolic model of Escherichia coli P0299917 7, version 2.01: 14 reactions and 13 genes.

1. 3,4-Dihydroxy-2-butanone-4-phosphate synthase, EC 4.1.99.12
   D-ribulose 5-phosphate(2-) → 3,4-dihydroxy-2-butanone 4-phosphate + Formate + H+  (cytosol)
   Genes: 1116053.3.3381_6.peg

2. riboflavin synthase, EC 2.5.1.9
   4-(1-D-Ribitylamino)-5-aminouracil + 3,4-dihydroxy-2-butanone 4-phosphate → 6,7-Dimethyl-8-(1-D-ribityl)lumazine + 2 H2O + phosphate  (cytosol)
   Genes: 1116053.3.461_8.peg

3. riboflavin synthase, EC 2.5.1.9
   2 6,7-Dimethyl-8-(1-D-ribityl)lumazine → 4-(1-D-Ribitylamino)-5-aminouracil + Riboflavin  (cytosol)
   Genes: 1116053.3.1906_10.peg

4. Riboflavin Kinase, EC 2.7.1.26
   ATP + Riboflavin → ADP + FMN + H+  (cytosol)
   Genes: 1116053.3.17_19_17.peg

5. FMN Adenylyltransferase, EC 2.7.7.2
   ATP + FMN + H+ → FAD + Diphosphate  (cytosol)
   Genes: 1116053.3.17_19_17.peg

6. FMN reductase, EC 1.5.1.29
   FMN + H+ + NADH → Reduced FMN + NAD+  (cytosol)
   Genes: ECP02999177_RS05600

7. diaminohydroxyphosphoribosylaminopryrimidine deaminase (25drapp), EC 3.5.4.26
   2,5-Diamino-6-(ribosylamino)-4-(3H)-pyrimidinone 5-phosphate + H2O + H+ → 5-Amino-6-(5-phosphoribosylamino)uracil + Ammonium  (cytosol)
   Genes: 1116053.3.460_2_5.peg

8. 5-amino-6-(5-phosphoribosylamino)uracil reductase, EC 1.1.1.193
   5-Amino-6-(5-phosphoribosylamino)uracil + H+ + NADPH → 5-Amino-6-(5-phosphoribitylamino)uracil + NADP+  (cytosol)
   Genes: 1116053.3.460_2_5.peg

9. pyrimidine phosphatase, EC 3.1.3.-
   5-Amino-6-(5-phosphoribitylamino)uracil + H2O → 4-(1-D-Ribitylamino)-5-aminouracil + phosphate  (cytosol)

10. Ferroxidase, EC 1.16.3.1
   4 Fe2+ + 4 H+ + O2 → 4 Fe3+ + 2 H2O  (cytosol)
   Genes: ECP02999177_RS04720

11. GTP cyclohydrolase II, EC 3.5.4.25
   GTP + 3 H2O → 2,5-Diamino-6-hydroxy-4-(5-phosphoribosylamino)-pyrimidine + Formate + 2 H+ + Diphosphate  (cytosol)
   Genes: 1116053.3.1471.peg

12. diaminohydroxyphosphoribosylaminopyrimidine deaminase, EC 3.5.4.26
   2,5-Diamino-6-hydroxy-4-(5-phosphoribosylamino)-pyrimidine + H2O + H+ → 5-Amino-6-(5-phosphoribosylamino)uracil + Ammonium  (cytosol)
   Genes: ECP02999177_RS02300 and ECP02999177_RS02300

13. GTP diphosphokinase, EC 2.7.6.5
   ATP + GTP → AMP + Guanosine 3-diphosphate 5-triphosphate + H+  (cytosol)
   Genes: ECP02999177_RS15510 or ECP02999177_RS20340

14. 5-Nucleotidase (dTMP), EC 3.1.3.35, 3.1.3.5, 3.1.3.89
   H2O + NMN → phosphate + N-Ribosylnicotinamide  (cytosol)
   Genes: ECP02999177_RS02650 or ECP02999177_RS22605

Genes: 1116053.3.460_2_5.peg, 1116053.3.3381_6.peg, ECP02999177_RS02300, ECP02999177_RS04720, 1116053.3.17_19_17.peg, ECP02999177_RS05600, 1116053.3.1471.peg, ECP02999177_RS15510, ECP02999177_RS20340, ECP02999177_RS02650, ECP02999177_RS22605, 1116053.3.461_8.peg, 1116053.3.1906_10.peg

Subsystem: Vitamin B2 metabolism